One subsystem of AGORA2 Salmonella enterica subsp enterica serovar Newport str CVM 19536, a genome-scale metabolic model of Salmonella enterica subsp enterica serovar Newport str CVM 19536, version 2.01: 5 reactions and 5 genes.

reaction | equation | compartment | EC | gene rule | PMID
6-phospho-3-hexuloisomerase | D-arabino-6-Phospho-hex-3-ulose ⇌ D-Fructose 6-phosphate | cytosol | 5.3.1.27 | WP_001149561.1 or SEEN536_RS42505 | -
alpha,beta-Dihydroxyethyl-TPP:formaldehyde glycolaldehydetransferase | alpha,beta-Dihydroxyethyl-ThDP + formaldehyde ⇌ glycerone + H+ + Thiamine diphosphate | cytosol | - | WP_000006785.1 | -
D-Xylulose-5-phosphate:formaldehyde glycolaldehydetransferase | formaldehyde + D-xylulose 5-phosphate(2-) ⇌ glycerone + Glyceraldehyde 3-phosphate | cytosol | - | WP_000006785.1 | -
formaldehyde dehydrogenase | hydroxymethylglutathione + NAD+ ⇌ S-formylglutathionate(1-) + H+ + NADH | cytosol | 1.1.1, 1.1.1.284 | SEEN536_RS32800 | -
S-(hydroxymethyl)glutathione:NADP+ oxidoreductase | S-(hydroxymethyl)glutathione(1-) + NADP+ ⇌ S-formylglutathionate(1-) + H+ + NADPH | cytosol | 1.1.1.284 | WP_000646110.1 or SEEN536_RS32800 | -

Subsystem: Methane metabolism